Thiamine metabolism in Klebsiella pneumoniae ATCC 25955
Subsystem of AGORA2 Klebsiella pneumoniae ATCC 25955, a genome-scale metabolic model of Klebsiella pneumoniae ATCC 25955, version 2.01. It holds 11 reactions and 19 genes.
Reactions are grouped by the subsystem they have in other AGORA2 strains.

1. 4-amino-5-hydroxymethyl-2-methylpyrimidine synthetase (AHMMPS)
   5-amino-1-(5-phospho-D-ribosyl)imidazole + Water → 4-Amino-5-hydroxymethyl-2-methylpyrimidine + glycolaldehyde + 0.5 O2 + hydrogenphosphate  (cytoplasm)
   Genes: K685_RS0104750
   MetaNetX MNXR80464

2. hydroxymethylpyrimidine kinase (ATP) (HMPK1), EC 2.7.1.49
   4-Amino-5-hydroxymethyl-2-methylpyrimidine + ATP → 4-Amino-2-methyl-5-phosphomethylpyrimidine + ADP + proton  (cytoplasm)
   Genes: K685_RS0116195
   MetaNetX MNXR2985

3. phosphomethylpyrimidine kinase (PMPK), EC 2.7.4.7
   4-Amino-2-methyl-5-phosphomethylpyrimidine + ATP → 2-Methyl-4-amino-5-hydroxymethylpyrimidine diphosphate + ADP  (cytoplasm)
   Genes: K685_RS0116195
   MetaNetX MNXR69768

4. thiamine-phosphate diphosphorylase (TMPPP), EC 2.5.1.3
   2-Methyl-4-amino-5-hydroxymethylpyrimidine diphosphate + 4-Methyl-5-(2-phosphoethyl)-thiazole + proton → Diphosphate + Thiamin monophosphate  (cytoplasm)
   Genes: K685_RS0104745
   MetaNetX MNXR55960

5. Thiamin Phosphatase (THMP), EC 3.1.3.1, 3.1.3.100, 3.1.3.2
   Water + Thiamin monophosphate → hydrogenphosphate + Thiamin  (cytoplasm)
   Genes: WP_002911505.1
   KEGG R02135; MetaNetX MNXR104823

6. thiamine kinase (TMK), EC 2.7.1.89
   ATP + Thiamin → ADP + proton + Thiamin monophosphate  (cytoplasm)
   Genes: K685_RS0107090 or WP_023286229.1 or WP_004146797.1

7. thiamine-phosphate kinase (TMPK), EC 2.7.4.16
   ATP + Thiamin monophosphate → ADP + Thiamine diphosphate  (cytoplasm)
   Genes: K685_RS0121075 or WP_004177267.1

8. thiaminase (TMN), EC 3.5.99.2
   Water + Thiamin → 4-Amino-5-hydroxymethyl-2-methylpyrimidine + 4-Methyl-5-(2-hydroxyethyl)-thiazole + proton  (cytoplasm)
   Genes: WP_004895208.1 or WP_002894749.1 or K685_RS0118475
   MetaNetX MNXR5106

9. hydroxyethylthiazole kinase (HETZK), EC 2.7.1.50
   4-Methyl-5-(2-hydroxyethyl)-thiazole + ATP → 4-Methyl-5-(2-phosphoethyl)-thiazole + ADP + proton  (cytoplasm)
   Genes: WP_004151131.1 or K685_RS0116190
   MetaNetX MNXR2946

10. 4-amino-2-methyl-5-phosphomethylpyrimidine synthetase (AMPMS2)
   5-amino-1-(5-phospho-D-ribosyl)imidazole + Water + Nicotinamide adenine dinucleotide → 4-Amino-2-methyl-5-phosphomethylpyrimidine + 2 Formate + 3 proton + Nicotinamide adenine dinucleotide - reduced  (cytoplasm)
   MetaNetX MNXR68362

11. thiazole phosphate synthesis (THZPSN)
   ATP + L-cysteine + 1-deoxy-D-xylulose 5-phosphate + L-tyrosine → 4-Hydroxy-benzyl alcohol + 4-Methyl-5-(2-phosphoethyl)-thiazole + L-alanine + AMP + Carbon dioxide + Water + proton + Diphosphate  (cytoplasm)
   Genes: unknown gene and K685_RS0104730 and WP_002908867.1 and unknown gene and (K685_RS0104735 or WP_002884183.1) and K685_RS0104740
   MetaNetX MNXR69971